Membrane Lipid Metabolism in an organism or community that the file does not name
Subsystem of ModelinRefCondition_dcamp (SystemsBioinformatics/cbmpy), a genome-scale metabolic model of an organism or community that the file does not name. It holds 3 reactions.
The model file names no subsystems; reactions are grouped by the subsystem or pathway that their identifiers have in BiGG, VMH, KEGG or MetaCyc, so a group may be only a fragment of its pathway.

1. beta-ketoacyl-ACP synthase (KAS14), EC 2.3.1.-, 2.3.1.179, 2.3.1.180
   H+ + Malonyl-[acyl-carrier protein] + Acetyl-ACP => CO2 + Acetoacetyl-ACP + acyl carrier protein  (cytosol)

2. Malonyl-CoA-ACP transacylase (MCOATA), EC 2.3.1.-, 2.3.1.0, 2.3.1.39
   acyl carrier protein + Malonyl-CoA <=> Malonyl-[acyl-carrier protein] + CoA  (cytosol)

3. beta-ketoacyl-ACP synthase (2) (KAS15), EC 2.3.1.180
   H+ + Malonyl-[acyl-carrier protein] + Acetyl-CoA => CO2 + Acetoacetyl-ACP + CoA  (cytosol)